One subsystem of Path2Models BMID000000142321, a genome-scale metabolic model of Enterobacteriaceae bacterium (strain FGI 57): 1 reaction and 1 gene.
The model assigns no subsystems; reactions are grouped by the KEGG pathway of their KEGG reaction, so a group may be only a fragment of its pathway. Arrows are two-way because the pipeline did not curate directions.

- Dimethylallyl diphosphate + polynucleotide <-> diphosphate(3-) + tRNA containing 6-isopentenyladenosine in the intracellular. delta2-isopentenyl-diphosphate:tRNA isopentenyltransferase (EC 2.5.1.75, 2.5.1.8), encoded by D782_4090.

Subsystem: Zeatin biosynthesis